One subsystem of AGORA2 Prevotella amnii DNF00058, a genome-scale metabolic model of Prevotella amnii DNF00058, version 2.01: 8 reactions and 8 genes.
Reactions are grouped by the subsystem they have in other AGORA2 strains.

- D-Erythrose 4-phosphate + Water + Phosphoenolpyruvate → 2-Dehydro-3-deoxy-D-arabino-heptonate 7-phosphate + hydrogenphosphate in the cytoplasm. 3-deoxy-D-arabino-heptulosonate 7-phosphate synthetase (EC 4.1.2.15), encoded by unknown genes and HMPREF9302_RS05945.
- 2-Dehydro-3-deoxy-D-arabino-heptonate 7-phosphate → 3-Dehydroquinate + hydrogenphosphate in the cytoplasm. 3-dehydroquinate synthase (EC 4.2.3.4), encoded by HMPREF9302_RS04965.
- 3-Dehydroquinate → 3-Dehydroshikimate + Water in the cytoplasm. 3-dehydroquinate dehydratase, irreversible (EC 4.2.1.10), encoded by HMPREF9302_RS04265.
- 3-Dehydroshikimate + proton + Nicotinamide adenine dinucleotide phosphate - reduced ⇌ Nicotinamide adenine dinucleotide phosphate + Shikimate in the cytoplasm. shikimate dehydrogenase (EC 1.1.1.25), encoded by HMPREF9302_RS07130.
- ATP + Shikimate → ADP + proton + Shikimate 5-phosphate in the cytoplasm. shikimate kinase (EC 2.7.1.71), encoded by HMPREF9302_RS04555.
- Phosphoenolpyruvate + Shikimate 5-phosphate ⇌ 5-O-(1-Carboxyvinyl)-3-phosphoshikimate + hydrogenphosphate in the cytoplasm. 3-phosphoshikimate 1-carboxyvinyltransferase (EC 2.5.1.19), encoded by HMPREF9302_RS06500.
- 5-O-(1-Carboxyvinyl)-3-phosphoshikimate → chorismate + hydrogenphosphate in the cytoplasm. chorismate synthase (EC 4.2.3.5), encoded by HMPREF9302_RS07510.
- 2-Oxoglutarate + L-phenylalanine ⇌ L-glutamate + keto-phenylpyruvate in the cytoplasm. Phenylalanine Transaminase (EC 2.6.1.1, 2.6.1.42, 2.6.1.5, 2.6.1.57, 2.6.1.58, 2.6.1.9), encoded by unknown gene and HMPREF9302_RS06455.

Genes: HMPREF9302_RS07510, HMPREF9302_RS05945, HMPREF9302_RS04965, HMPREF9302_RS04265, HMPREF9302_RS06455, HMPREF9302_RS06500, HMPREF9302_RS07130, HMPREF9302_RS04555

Subsystem: Phenylalanine metabolism